Reactions with no subsystem in Homo sapiens (part 9 of 10)
Subsystem of ecModel (SysBioChalmers/EnzymeConstrained_humanModels), a genome-scale metabolic model of Homo sapiens. It holds 3253 reactions and 2690 genes.

2541. prot_Q96J66_exchange
   => prot_Q96J66  (extracellular)
   Genes: ABCC11

2542. prot_Q96J92_exchange
   => prot_Q96J92  (extracellular)
   Genes: WNK4

2543. prot_Q96JF0_exchange
   => prot_Q96JF0  (extracellular)
   Genes: ST6GAL2

2544. prot_Q96K12_exchange
   => prot_Q96K12  (extracellular)
   Genes: FAR2

2545. prot_Q96KB5_exchange
   => prot_Q96KB5  (extracellular)
   Genes: PBK

2546. prot_Q96KN2_exchange
   => prot_Q96KN2  (extracellular)
   Genes: CNDP1

2547. prot_Q96KP4_exchange
   => prot_Q96KP4  (extracellular)
   Genes: CNDP2

2548. prot_Q96KQ7_exchange
   => prot_Q96KQ7  (extracellular)
   Genes: EHMT2

2549. prot_Q96L15_exchange
   => prot_Q96L15  (extracellular)
   Genes: ART5

2550. prot_Q96L34_exchange
   => prot_Q96L34  (extracellular)
   Genes: MARK4

2551. prot_Q96L58_exchange
   => prot_Q96L58  (extracellular)
   Genes: B3GALT6

2552. prot_Q96L73_exchange
   => prot_Q96L73  (extracellular)
   Genes: NSD1

2553. prot_Q96LB4_exchange
   => prot_Q96LB4  (extracellular)
   Genes: ATP6V1G3

2554. prot_Q96M32_exchange
   => prot_Q96M32  (extracellular)
   Genes: AK7

2555. prot_Q96MA6_exchange
   => prot_Q96MA6  (extracellular)
   Genes: AK8

2556. prot_Q96MI6_exchange
   => prot_Q96MI6  (extracellular)
   Genes: PPM1M

2557. prot_Q96MM7_exchange
   => prot_Q96MM7  (extracellular)
   Genes: HS6ST2

2558. prot_Q96MV8_exchange
   => prot_Q96MV8  (extracellular)
   Genes: ZDHHC15

2559. prot_Q96N66_exchange
   => prot_Q96N66  (extracellular)
   Genes: MBOAT7

2560. prot_Q96N76_exchange
   => prot_Q96N76  (extracellular)
   Genes: UROC1

2561. prot_Q96NR8_exchange
   => prot_Q96NR8  (extracellular)
   Genes: RDH12

2562. prot_Q96NU7_exchange
   => prot_Q96NU7  (extracellular)
   Genes: AMDHD1

2563. prot_Q96NX5_exchange
   => prot_Q96NX5  (extracellular)
   Genes: CAMK1G

2564. prot_Q96P26_exchange
   => prot_Q96P26  (extracellular)
   Genes: NT5C1B

2565. (No9) (HMR_4081No9)
   9.61169e-07 prot_Q96P26 + pmet_HMR_4081 => adenosine + Pi  (extracellular)
   Genes: NT5C1B

2566. (No9) (HMR_4450No9)
   9.61169e-07 prot_Q96P26 + pmet_HMR_4450 => guanosine + Pi  (extracellular)
   Genes: NT5C1B

2567. (No9) (HMR_4179No9)
   9.61169e-07 prot_Q96P26 + pmet_HMR_4179 => cytidine + Pi  (extracellular)
   Genes: NT5C1B

2568. prot_Q96PC2_exchange
   => prot_Q96PC2  (extracellular)
   Genes: IP6K3

2569. prot_Q96PD6_exchange
   => prot_Q96PD6  (extracellular)
   Genes: MOGAT1

2570. prot_Q96PD7_exchange
   => prot_Q96PD7  (extracellular)
   Genes: DGAT2

2571. prot_Q96PE3_exchange
   => prot_Q96PE3  (extracellular)
   Genes: INPP4A

2572. prot_Q96PE7_exchange
   => prot_Q96PE7  (extracellular)
   Genes: MCEE

2573. prot_Q96PN8_exchange
   => prot_Q96PN8  (extracellular)
   Genes: TSSK3

2574. prot_Q96PY6_exchange
   => prot_Q96PY6  (extracellular)
   Genes: NEK1

2575. prot_Q96Q04_exchange
   => prot_Q96Q04  (extracellular)
   Genes: LMTK3

2576. prot_Q96Q11_exchange
   => prot_Q96Q11  (extracellular)
   Genes: TRNT1

2577. prot_Q96Q15_exchange
   => prot_Q96Q15  (extracellular)
   Genes: SMG1

2578. prot_Q96Q40_exchange
   => prot_Q96Q40  (extracellular)
   Genes: CDK15

2579. prot_Q96QD8_exchange
   => prot_Q96QD8  (extracellular)
   Genes: SLC38A2

2580. prot_Q96QI5_exchange
   => prot_Q96QI5  (extracellular)
   Genes: HS3ST6

2581. prot_Q96QT4_exchange
   => prot_Q96QT4  (extracellular)
   Genes: TRPM7

2582. prot_Q96RG2_exchange
   => prot_Q96RG2  (extracellular)
   Genes: PASK

2583. prot_Q96RP7_exchange
   => prot_Q96RP7  (extracellular)
   Genes: GAL3ST4

2584. prot_Q96RP9_exchange
   => prot_Q96RP9  (extracellular)
   Genes: GFM1

2585. (No12) (HMR_4136No12)
   pmet_HMR_4136 + 0.00015873 prot_Q96RP9 => GDP + Pi  (extracellular)
   Genes: GFM1

2586. prot_Q96RQ3_exchange
   => prot_Q96RQ3  (extracellular)
   Genes: MCCC1

2587. prot_Q96RQ9_exchange
   => prot_Q96RQ9  (extracellular)
   Genes: IL4I1

2588. prot_Q96RR4_exchange
   => prot_Q96RR4  (extracellular)
   Genes: CAMKK2

2589. prot_Q96RU7_exchange
   => prot_Q96RU7  (extracellular)
   Genes: TRIB3

2590. prot_Q96S38_exchange
   => prot_Q96S38  (extracellular)
   Genes: RPS6KC1

2591. prot_Q96S44_exchange
   => prot_Q96S44  (extracellular)
   Genes: TP53RK

2592. prot_Q96S52_exchange
   => prot_Q96S52  (extracellular)
   Genes: PIGS

2593. prot_Q96S53_exchange
   => prot_Q96S53  (extracellular)
   Genes: TESK2

2594. prot_Q96SB4_exchange
   => prot_Q96SB4  (extracellular)
   Genes: SRPK1

2595. prot_Q96SL4_exchange
   => prot_Q96SL4  (extracellular)
   Genes: GPX7

2596. (No1) (HMR_4120No1)
   4.14594e-07 prot_Q96SL4 + pmet_HMR_4120 => GSSG + 2 H2O  (extracellular)
   Genes: GPX7

2597. (No1) (HMR_1045No1)
   4.14594e-07 prot_Q96SL4 + pmet_HMR_1045 => hepoxilin A3  (extracellular)
   Genes: GPX7

2598. (reversible) (No1) (HMR_1045_REVNo1)
   4.14594e-07 prot_Q96SL4 + pmet_HMR_1045_REV => 12(S)-HPETE  (extracellular)
   Genes: GPX7

2599. prot_Q96SQ9_exchange
   => prot_Q96SQ9  (extracellular)
   Genes: CYP2S1

2600. prot_Q96SZ5_exchange
   => prot_Q96SZ5  (extracellular)
   Genes: ADO

2601. prot_Q96T53_exchange
   => prot_Q96T53  (extracellular)
   Genes: MBOAT4

2602. prot_Q96T66_exchange
   => prot_Q96T66  (extracellular)
   Genes: NMNAT3

2603. prot_Q96T68_exchange
   => prot_Q96T68  (extracellular)
   Genes: SETDB2

2604. prot_Q99259_exchange
   => prot_Q99259  (extracellular)
   Genes: GAD1

2605. prot_Q99424_exchange
   => prot_Q99424  (extracellular)
   Genes: ACOX2

2606. prot_Q99426_exchange
   => prot_Q99426  (extracellular)
   Genes: TBCB

2607. prot_Q99437_exchange
   => prot_Q99437  (extracellular)
   Genes: ATP6V0B

2608. prot_Q99447_exchange
   => prot_Q99447  (extracellular)
   Genes: PCYT2

2609. prot_Q99487_exchange
   => prot_Q99487  (extracellular)
   Genes: PAFAH2

2610. prot_Q99489_exchange
   => prot_Q99489  (extracellular)
   Genes: DDO

2611. prot_Q99502_exchange
   => prot_Q99502  (extracellular)
   Genes: EYA1

2612. prot_Q99504_exchange
   => prot_Q99504  (extracellular)
   Genes: EYA3

2613. prot_Q99518_exchange
   => prot_Q99518  (extracellular)
   Genes: FMO2

2614. prot_Q99519_exchange
   => prot_Q99519  (extracellular)
   Genes: NEU1

2615. prot_Q99538_exchange
   => prot_Q99538  (extracellular)
   Genes: LGMN

2616. (No3) (HMR_5261No3)
   pmet_HMR_5261 [lysosome] + 6.03865e-06 prot_Q99538 [extracellular] => 211 ADP [lysosome] + 34 alanine [lysosome] + 16 arginine [lysosome] + 19 asparagine [lysosome] + 25 aspartate [lysosome] + 3 cysteine [lysosome] + 29 glutamate [lysosome] + 17 glutamine [lysosome] + 16 glycine [lysosome] + 9 histidine [lysosome] + 20 isoleucine [lysosome] + 59 leucine [lysosome] + 26 lysine [lysosome] + 14 methionine [lysosome] + 25 phenylalanine [lysosome] + 211 Pi [lysosome] + 16 proline [lysosome] + 30 serine [lysosome] + 29 threonine [lysosome] + 3 tryptophan [lysosome] + 9 tyrosine [lysosome] + 24 valine [lysosome]
   Genes: LGMN

2617. (No3) (HMR_5263No3)
   6.03865e-06 prot_Q99538 [extracellular] + pmet_HMR_5263 [lysosome] => 209 ADP [lysosome] + 26 alanine [lysosome] + 7 arginine [lysosome] + 19 asparagine [lysosome] + 24 aspartate [lysosome] + 3 cysteine [lysosome] + 32 glutamate [lysosome] + 18 glutamine [lysosome] + 24 glycine [lysosome] + 13 histidine [lysosome] + 20 isoleucine [lysosome] + 51 leucine [lysosome] + 34 lysine [lysosome] + 10 methionine [lysosome] + 27 phenylalanine [lysosome] + 209 Pi [lysosome] + 19 proline [lysosome] + 25 serine [lysosome] + 30 threonine [lysosome] + 3 tryptophan [lysosome] + 6 tyrosine [lysosome] + 27 valine [lysosome]
   Genes: LGMN

2618. (No3) (HMR_5274No3)
   6.03865e-06 prot_Q99538 [extracellular] + pmet_HMR_5274 [lysosome] => 203 ADP [lysosome] + 30 alanine [lysosome] + 9 arginine [lysosome] + 21 asparagine [lysosome] + 25 aspartate [lysosome] + 12 cysteine [lysosome] + 25 glutamate [lysosome] + 17 glutamine [lysosome] + 31 glycine [lysosome] + 13 histidine [lysosome] + 18 isoleucine [lysosome] + 31 leucine [lysosome] + 35 lysine [lysosome] + 5 methionine [lysosome] + 8 phenylalanine [lysosome] + 203 Pi [lysosome] + 21 proline [lysosome] + 18 serine [lysosome] + 22 threonine [lysosome] + 8 tryptophan [lysosome] + 21 tyrosine [lysosome] + 36 valine [lysosome]
   Genes: LGMN

2619. (No3) (HMR_5282No3)
   6.03865e-06 prot_Q99538 [extracellular] + pmet_HMR_5282 [lysosome] => 158 ADP [lysosome] + 39 alanine [lysosome] + 34 arginine [lysosome] + asparagine [lysosome] + 11 aspartate [lysosome] + 2 cysteine [lysosome] + 40 glutamate [lysosome] + 32 glutamine [lysosome] + 18 glycine [lysosome] + 2 histidine [lysosome] + 2 isoleucine [lysosome] + 41 leucine [lysosome] + 13 lysine [lysosome] + 8 methionine [lysosome] + 4 phenylalanine [lysosome] + 158 Pi [lysosome] + 8 proline [lysosome] + 14 serine [lysosome] + 12 threonine [lysosome] + 8 tryptophan [lysosome] + 4 tyrosine [lysosome] + 24 valine [lysosome]
   Genes: LGMN

2620. (No3) (HMR_5284No3)
   6.03865e-06 prot_Q99538 [extracellular] + pmet_HMR_5284 [lysosome] => 133 ADP [lysosome] + 23 alanine [lysosome] + 17 arginine [lysosome] + 5 asparagine [lysosome] + 16 aspartate [lysosome] + 30 glutamate [lysosome] + 19 glutamine [lysosome] + 11 glycine [lysosome] + 6 histidine [lysosome] + 41 leucine [lysosome] + 22 lysine [lysosome] + 4 methionine [lysosome] + 8 phenylalanine [lysosome] + 133 Pi [lysosome] + 10 proline [lysosome] + 16 serine [lysosome] + 12 threonine [lysosome] + 5 tryptophan [lysosome] + 7 tyrosine [lysosome] + 15 valine [lysosome]
   Genes: LGMN

2621. prot_Q99541_exchange
   => prot_Q99541  (extracellular)
   Genes: PLIN2

2622. prot_Q99558_exchange
   => prot_Q99558  (extracellular)
   Genes: MAP3K14

2623. prot_Q99567_exchange
   => prot_Q99567  (extracellular)
   Genes: NUP88

2624. prot_Q99570_exchange
   => prot_Q99570  (extracellular)
   Genes: PIK3R4

2625. prot_Q99638_exchange
   => prot_Q99638  (extracellular)
   Genes: RAD9A

2626. prot_Q99640_exchange
   => prot_Q99640  (extracellular)
   Genes: PKMYT1

2627. prot_Q99643_exchange
   => prot_Q99643  (extracellular)
   Genes: SDHC

2628. prot_Q99683_exchange
   => prot_Q99683  (extracellular)
   Genes: MAP3K5

2629. prot_Q99685_exchange
   => prot_Q99685  (extracellular)
   Genes: MGLL

2630. (No1) (HMR_0001No1)
   pmet_HMR_0001 + 0.000245821 prot_Q99685 => chylomicron remnant + 77243 TAG-chylomicron pool  (extracellular)
   Genes: MGLL

2631. (No1) (HMR_0006No1)
   0.000245821 prot_Q99685 + pmet_HMR_0006 => 10385 TAG-VLDL pool + VLDL remnant  (extracellular)
   Genes: MGLL

2632. prot_Q99707_exchange
   => prot_Q99707  (extracellular)
   Genes: MTR

2633. prot_Q99714_exchange
   => prot_Q99714  (extracellular)
   Genes: HSD17B10

2634. (No2) (HMR_1066No2)
   1.52877e-07 prot_Q99714 [extracellular] + pmet_HMR_1066 [cytosol] => 7,8-epoxy-(4Z,10Z)-hexadecadienoic acid [cytosol] + acetyl-CoA [cytosol] + AMP [cytosol] + H+ [cytosol] + H2O2 [cytosol] + NADH [cytosol] + PPi [cytosol]
   Genes: HSD17B10

2635. (No2) (HMR_1069No2)
   1.52877e-07 prot_Q99714 [extracellular] + pmet_HMR_1069 [cytosol] => 10,11-epoxy-(4Z,7Z)-hexadecadienoic acid [cytosol] + acetyl-CoA [cytosol] + AMP [cytosol] + H+ [cytosol] + H2O2 [cytosol] + NADH [cytosol] + PPi [cytosol]
   Genes: HSD17B10

2636. prot_Q99735_exchange
   => prot_Q99735  (extracellular)
   Genes: MGST2

2637. prot_Q99743_exchange
   => prot_Q99743  (extracellular)
   Genes: NPAS2

2638. prot_Q99755_exchange
   => prot_Q99755  (extracellular)
   Genes: PIP5K1A

2639. prot_Q99759_exchange
   => prot_Q99759  (extracellular)
   Genes: MAP3K3

2640. prot_Q99766_exchange
   => prot_Q99766  (extracellular)
   Genes: DMAC2L

2641. prot_Q99798_exchange
   => prot_Q99798  (extracellular)
   Genes: ACO2

2642. prot_Q99807_exchange
   => prot_Q99807  (extracellular)
   Genes: COQ7

2643. prot_Q99943_exchange
   => prot_Q99943  (extracellular)
   Genes: AGPAT1

2644. prot_Q99952_exchange
   => prot_Q99952  (extracellular)
   Genes: PTPN18

2645. prot_Q99956_exchange
   => prot_Q99956  (extracellular)
   Genes: DUSP9

2646. prot_Q99986_exchange
   => prot_Q99986  (extracellular)
   Genes: VRK1

2647. prot_Q99999_exchange
   => prot_Q99999  (extracellular)
   Genes: GAL3ST1

2648. prot_Q9BPW9_exchange
   => prot_Q9BPW9  (extracellular)
   Genes: DHRS9

2649. prot_Q9BPX1_exchange
   => prot_Q9BPX1  (extracellular)
   Genes: HSD17B14

2650. prot_Q9BQ39_exchange
   => prot_Q9BQ39  (extracellular)
   Genes: DDX50

2651. prot_Q9BQ50_exchange
   => prot_Q9BQ50  (extracellular)
   Genes: TREX2

2652. prot_Q9BQ69_exchange
   => prot_Q9BQ69  (extracellular)
   Genes: MACROD1

2653. prot_Q9BQG0_exchange
   => prot_Q9BQG0  (extracellular)
   Genes: MYBBP1A

2654. prot_Q9BQG2_exchange
   => prot_Q9BQG2  (extracellular)
   Genes: NUDT12

2655. prot_Q9BQI3_exchange
   => prot_Q9BQI3  (extracellular)
   Genes: EIF2AK1

2656. prot_Q9BQK8_exchange
   => prot_Q9BQK8  (extracellular)
   Genes: LPIN3

2657. prot_Q9BQS7_exchange
   => prot_Q9BQS7  (extracellular)
   Genes: HEPH

2658. prot_Q9BR01_exchange
   => prot_Q9BR01  (extracellular)
   Genes: SULT4A1

2659. prot_Q9BRB3_exchange
   => prot_Q9BRB3  (extracellular)
   Genes: PIGQ

2660. prot_Q9BRC7_exchange
   => prot_Q9BRC7  (extracellular)
   Genes: PLCD4

2661. prot_Q9BRR6_exchange
   => prot_Q9BRR6  (extracellular)
   Genes: ADPGK

2662. prot_Q9BRS2_exchange
   => prot_Q9BRS2  (extracellular)
   Genes: RIOK1

2663. prot_Q9BSD7_exchange
   => prot_Q9BSD7  (extracellular)
   Genes: NTPCR

2664. prot_Q9BSE5_exchange
   => prot_Q9BSE5  (extracellular)
   Genes: AGMAT

2665. prot_Q9BT22_exchange
   => prot_Q9BT22  (extracellular)
   Genes: ALG1

2666. prot_Q9BT40_exchange
   => prot_Q9BT40  (extracellular)
   Genes: INPP5K

2667. prot_Q9BT43_exchange
   => prot_Q9BT43  (extracellular)
   Genes: POLR3GL

2668. prot_Q9BTE0_exchange
   => prot_Q9BTE0  (extracellular)
   Genes: NAT9

2669. prot_Q9BTU6_exchange
   => prot_Q9BTU6  (extracellular)
   Genes: PI4K2A

2670. prot_Q9BTY2_exchange
   => prot_Q9BTY2  (extracellular)
   Genes: FUCA2

2671. (No1) (HMR_7580No1)
   pmet_HMR_7580 + 1.62443e-05 prot_Q9BTY2 => 6-deoxy-L-galactose + de-Fuc form of PA6  (extracellular)
   Genes: FUCA2

2672. (No1) (HMR_7373No1)
   1.62443e-05 prot_Q9BTY2 + pmet_HMR_7373 => 6-deoxy-L-galactose + keratan sulfate I, degradation product 1  (extracellular)
   Genes: FUCA2

2673. prot_Q9BTZ2_exchange
   => prot_Q9BTZ2  (extracellular)
   Genes: DHRS4

2674. prot_Q9BU02_exchange
   => prot_Q9BU02  (extracellular)
   Genes: THTPA

2675. prot_Q9BUB5_exchange
   => prot_Q9BUB5  (extracellular)
   Genes: MKNK1

2676. prot_Q9BUI4_exchange
   => prot_Q9BUI4  (extracellular)
   Genes: POLR3C

2677. prot_Q9BUM1_exchange
   => prot_Q9BUM1  (extracellular)
   Genes: G6PC3

2678. prot_Q9BUP3_exchange
   => prot_Q9BUP3  (extracellular)
   Genes: HTATIP2

2679. prot_Q9BUQ8_exchange
   => prot_Q9BUQ8  (extracellular)
   Genes: DDX23

2680. prot_Q9BUT1_exchange
   => prot_Q9BUT1  (extracellular)
   Genes: BDH2

2681. prot_Q9BV10_exchange
   => prot_Q9BV10  (extracellular)
   Genes: ALG12

2682. prot_Q9BV20_exchange
   => prot_Q9BV20  (extracellular)
   Genes: MRI1

2683. prot_Q9BV23_exchange
   => prot_Q9BV23  (extracellular)
   Genes: ABHD6

2684. (No5) (HMR_0001No5)
   pmet_HMR_0001 + 0.000245821 prot_Q9BV23 => chylomicron remnant + 77243 TAG-chylomicron pool  (extracellular)
   Genes: ABHD6

2685. (No5) (HMR_0006No5)
   0.000245821 prot_Q9BV23 + pmet_HMR_0006 => 10385 TAG-VLDL pool + VLDL remnant  (extracellular)
   Genes: ABHD6

2686. prot_Q9BV47_exchange
   => prot_Q9BV47  (extracellular)
   Genes: DUSP26

2687. prot_Q9BV57_exchange
   => prot_Q9BV57  (extracellular)
   Genes: ADI1

2688. prot_Q9BV79_exchange
   => prot_Q9BV79  (extracellular)
   Genes: MECR

2689. prot_Q9BVG9_exchange
   => prot_Q9BVG9  (extracellular)
   Genes: PTDSS2

2690. prot_Q9BVH7_exchange
   => prot_Q9BVH7  (extracellular)
   Genes: ST6GALNAC5

2691. prot_Q9BVJ7_exchange
   => prot_Q9BVJ7  (extracellular)
   Genes: DUSP23

2692. prot_Q9BVK2_exchange
   => prot_Q9BVK2  (extracellular)
   Genes: ALG8

2693. prot_Q9BVL2_exchange
   => prot_Q9BVL2  (extracellular)
   Genes: NUP58

2694. prot_Q9BVM4_exchange
   => prot_Q9BVM4  (extracellular)
   Genes: GGACT

2695. prot_Q9BVS4_exchange
   => prot_Q9BVS4  (extracellular)
   Genes: RIOK2

2696. prot_Q9BW27_exchange
   => prot_Q9BW27  (extracellular)
   Genes: NUP85

2697. prot_Q9BW60_exchange
   => prot_Q9BW60  (extracellular)
   Genes: ELOVL1

2698. prot_Q9BW62_exchange
   => prot_Q9BW62  (extracellular)
   Genes: KATNAL1

2699. prot_Q9BW72_exchange
   => prot_Q9BW72  (extracellular)
   Genes: HIGD2A

2700. prot_Q9BW91_exchange
   => prot_Q9BW91  (extracellular)
   Genes: NUDT9

2701. prot_Q9BW92_exchange
   => prot_Q9BW92  (extracellular)
   Genes: TARS2

2702. prot_Q9BWD1_exchange
   => prot_Q9BWD1  (extracellular)
   Genes: ACAT2

2703. prot_Q9BWT3_exchange
   => prot_Q9BWT3  (extracellular)
   Genes: PAPOLG

2704. prot_Q9BWU1_exchange
   => prot_Q9BWU1  (extracellular)
   Genes: CDK19

2705. prot_Q9BX63_exchange
   => prot_Q9BX63  (extracellular)
   Genes: BRIP1

2706. prot_Q9BX95_exchange
   => prot_Q9BX95  (extracellular)
   Genes: SGPP1

2707. prot_Q9BXA6_exchange
   => prot_Q9BXA6  (extracellular)
   Genes: TSSK6

2708. prot_Q9BXI3_exchange
   => prot_Q9BXI3  (extracellular)
   Genes: NT5C1A

2709. (No3) (HMR_4081No3)
   9.61169e-07 prot_Q9BXI3 + pmet_HMR_4081 => adenosine + Pi  (extracellular)
   Genes: NT5C1A

2710. (No3) (HMR_4450No3)
   9.61169e-07 prot_Q9BXI3 + pmet_HMR_4450 => guanosine + Pi  (extracellular)
   Genes: NT5C1A

2711. (No3) (HMR_4179No3)
   9.61169e-07 prot_Q9BXI3 + pmet_HMR_4179 => cytidine + Pi  (extracellular)
   Genes: NT5C1A

2712. prot_Q9BXM7_exchange
   => prot_Q9BXM7  (extracellular)
   Genes: PINK1

2713. prot_Q9BXS1_exchange
   => prot_Q9BXS1  (extracellular)
   Genes: IDI2

2714. prot_Q9BXT6_exchange
   => prot_Q9BXT6  (extracellular)
   Genes: MOV10L1

2715. prot_Q9BXU1_exchange
   => prot_Q9BXU1  (extracellular)
   Genes: STK31

2716. prot_Q9BY32_exchange
   => prot_Q9BY32  (extracellular)
   Genes: ITPA

2717. prot_Q9BY43_exchange
   => prot_Q9BY43  (extracellular)
   Genes: CHMP4A

2718. prot_Q9BY49_exchange
   => prot_Q9BY49  (extracellular)
   Genes: PECR

2719. prot_Q9BY50_exchange
   => prot_Q9BY50  (extracellular)
   Genes: SEC11C

2720. prot_Q9BY64_exchange
   => prot_Q9BY64  (extracellular)
   Genes: UGT2B28

2721. prot_Q9BY76_exchange
   => prot_Q9BY76  (extracellular)
   Genes: ANGPTL4

2722. prot_Q9BY84_exchange
   => prot_Q9BY84  (extracellular)
   Genes: DUSP16

2723. prot_Q9BYC2_exchange
   => prot_Q9BYC2  (extracellular)
   Genes: OXCT2

2724. prot_Q9BYC5_exchange
   => prot_Q9BYC5  (extracellular)
   Genes: FUT8

2725. prot_Q9BYF1_exchange
   => prot_Q9BYF1  (extracellular)
   Genes: ACE2

2726. Peptidyl-Dipeptidase A (No1) (RE2445ENo1)
   4.06108e-08 prot_Q9BYF1 + pmet_RE2445E => N-acetyl-seryl-aspartate + lysyl-proline  (extracellular)
   Genes: ACE2

2727. Peptidyl-Dipeptidase A (reversible) (No1) (RE2445E_REVNo1)
   4.06108e-08 prot_Q9BYF1 + pmet_RE2445E_REV => H2O + N-acetyl-seryl-aspartyl-lysyl-proline  (extracellular)
   Genes: ACE2

2728. prot_Q9BYG0_exchange
   => prot_Q9BYG0  (extracellular)
   Genes: B3GNT5

2729. prot_Q9BYJ1_exchange
   => prot_Q9BYJ1  (extracellular)
   Genes: ALOXE3

2730. prot_Q9BYP7_exchange
   => prot_Q9BYP7  (extracellular)
   Genes: WNK3

2731. prot_Q9BYT3_exchange
   => prot_Q9BYT3  (extracellular)
   Genes: STK33

2732. prot_Q9BYV7_exchange
   => prot_Q9BYV7  (extracellular)
   Genes: BCO2

2733. prot_Q9BYW2_exchange
   => prot_Q9BYW2  (extracellular)
   Genes: SETD2

2734. prot_Q9BYX4_exchange
   => prot_Q9BYX4  (extracellular)
   Genes: IFIH1

2735. prot_Q9BYZ2_exchange
   => prot_Q9BYZ2  (extracellular)
   Genes: LDHAL6B

2736. prot_Q9BZ23_exchange
   => prot_Q9BZ23  (extracellular)
   Genes: PANK2

2737. prot_Q9BZ95_exchange
   => prot_Q9BZ95  (extracellular)
   Genes: NSD3

2738. prot_Q9BZG2_exchange
   => prot_Q9BZG2  (extracellular)
   Genes: ACP4

2739. (No5) (HMR_9569No5)
   1.15741e-06 prot_Q9BZG2 + pmet_HMR_9569 => Pi + PNP  (extracellular)
   Genes: ACP4

2740. prot_Q9BZJ3_exchange
   => prot_Q9BZJ3  (extracellular)
   Genes: TPSD1

2741. (No1) (HMR_9483No1)
   pmet_HMR_9483 + 8.44309e-08 prot_Q9BZJ3 => kinetensin 1-3 + kinetensin 4-8 + leucine  (extracellular)
   Genes: TPSD1

2742. prot_Q9BZL6_exchange
   => prot_Q9BZL6  (extracellular)
   Genes: PRKD2

2743. prot_Q9BZM1_exchange
   => prot_Q9BZM1  (extracellular)
   Genes: PLA2G12A

2744. Phospholipase A2 (No3) (PLA2_2eNo3)
   1.32749e-08 prot_Q9BZM1 + pmet_PLA2_2e => H+ + 2-lysolecithin pool + R Total 2 Position  (extracellular)
   Genes: PLA2G12A

2745. prot_Q9BZM2_exchange
   => prot_Q9BZM2  (extracellular)
   Genes: PLA2G2F

2746. Phospholipase A2 (No5) (PLA2_2eNo5)
   1.32749e-08 prot_Q9BZM2 + pmet_PLA2_2e => H+ + 2-lysolecithin pool + R Total 2 Position  (extracellular)
   Genes: PLA2G2F

2747. prot_Q9BZP6_exchange
   => prot_Q9BZP6  (extracellular)
   Genes: CHIA

2748. prot_Q9BZQ4_exchange
   => prot_Q9BZQ4  (extracellular)
   Genes: NMNAT2

2749. prot_Q9BZX2_exchange
   => prot_Q9BZX2  (extracellular)
   Genes: UCK2

2750. prot_Q9C0B5_exchange
   => prot_Q9C0B5  (extracellular)
   Genes: ZDHHC5

2751. prot_Q9C0D9_exchange
   => prot_Q9C0D9  (extracellular)
   Genes: SELENOI

2752. prot_Q9C0I1_exchange
   => prot_Q9C0I1  (extracellular)
   Genes: MTMR12

2753. prot_Q9C0J1_exchange
   => prot_Q9C0J1  (extracellular)
   Genes: B3GNT4

2754. prot_Q9GZR5_exchange
   => prot_Q9GZR5  (extracellular)
   Genes: ELOVL4

2755. prot_Q9GZR7_exchange
   => prot_Q9GZR7  (extracellular)
   Genes: DDX24

2756. prot_Q9GZS1_exchange
   => prot_Q9GZS1  (extracellular)
   Genes: POLR1E

2757. prot_Q9GZS9_exchange
   => prot_Q9GZS9  (extracellular)
   Genes: CHST5

2758. prot_Q9GZT4_exchange
   => prot_Q9GZT4  (extracellular)
   Genes: SRR

2759. prot_Q9GZU7_exchange
   => prot_Q9GZU7  (extracellular)
   Genes: CTDSP1

2760. prot_Q9GZX3_exchange
   => prot_Q9GZX3  (extracellular)
   Genes: CHST6

2761. prot_Q9GZX7_exchange
   => prot_Q9GZX7  (extracellular)
   Genes: AICDA

2762. prot_Q9GZZ1_exchange
   => prot_Q9GZZ1  (extracellular)
   Genes: NAA50

2763. prot_Q9H008_exchange
   => prot_Q9H008  (extracellular)
   Genes: LHPP

2764. prot_Q9H093_exchange
   => prot_Q9H093  (extracellular)
   Genes: NUAK2

2765. prot_Q9H0A0_exchange
   => prot_Q9H0A0  (extracellular)
   Genes: NAT10

2766. prot_Q9H0C8_exchange
   => prot_Q9H0C8  (extracellular)
   Genes: ILKAP

2767. prot_Q9H0I9_exchange
   => prot_Q9H0I9  (extracellular)
   Genes: TKTL2

2768. prot_Q9H0K1_exchange
   => prot_Q9H0K1  (extracellular)
   Genes: SIK2

2769. prot_Q9H0N5_exchange
   => prot_Q9H0N5  (extracellular)
   Genes: PCBD2

2770. prot_Q9H0P0_exchange
   => prot_Q9H0P0  (extracellular)
   Genes: NT5C3A

2771. (No4) (HMR_4081No4)
   9.61169e-07 prot_Q9H0P0 + pmet_HMR_4081 => adenosine + Pi  (extracellular)
   Genes: NT5C3A

2772. (No4) (HMR_4450No4)
   9.61169e-07 prot_Q9H0P0 + pmet_HMR_4450 => guanosine + Pi  (extracellular)
   Genes: NT5C3A

2773. (No4) (HMR_4179No4)
   9.61169e-07 prot_Q9H0P0 + pmet_HMR_4179 => cytidine + Pi  (extracellular)
   Genes: NT5C3A

2774. (No1) (HMR_8487No1)
   9.61169e-07 prot_Q9H0P0 + pmet_HMR_8487 => Pi + uridine  (extracellular)
   Genes: NT5C3A

2775. prot_Q9H0S4_exchange
   => prot_Q9H0S4  (extracellular)
   Genes: DDX47

2776. prot_Q9H1B5_exchange
   => prot_Q9H1B5  (extracellular)
   Genes: XYLT2

2777. prot_Q9H1C3_exchange
   => prot_Q9H1C3  (extracellular)
   Genes: GLT8D2

2778. prot_Q9H1D9_exchange
   => prot_Q9H1D9  (extracellular)
   Genes: POLR3F

2779. prot_Q9H1M0_exchange
   => prot_Q9H1M0  (extracellular)
   Genes: NUP62CL

2780. prot_Q9H1R2_exchange
   => prot_Q9H1R2  (extracellular)
   Genes: DUSP15

2781. prot_Q9H1R3_exchange
   => prot_Q9H1R3  (extracellular)
   Genes: MYLK2

2782. prot_Q9H237_exchange
   => prot_Q9H237  (extracellular)
   Genes: PORCN

2783. prot_Q9H2A9_exchange
   => prot_Q9H2A9  (extracellular)
   Genes: CHST8

2784. prot_Q9H2F3_exchange
   => prot_Q9H2F3  (extracellular)
   Genes: HSD3B7

2785. prot_Q9H2G2_exchange
   => prot_Q9H2G2  (extracellular)
   Genes: SLK

2786. prot_Q9H2H9_exchange
   => prot_Q9H2H9  (extracellular)
   Genes: SLC38A1

2787. prot_Q9H2K8_exchange
   => prot_Q9H2K8  (extracellular)
   Genes: TAOK3

2788. prot_Q9H2M3_exchange
   => prot_Q9H2M3  (extracellular)
   Genes: BHMT2

2789. prot_Q9H2U1_exchange
   => prot_Q9H2U1  (extracellular)
   Genes: DHX36

2790. prot_Q9H2U2_exchange
   => prot_Q9H2U2  (extracellular)
   Genes: PPA2

2791. prot_Q9H2X6_exchange
   => prot_Q9H2X6  (extracellular)
   Genes: HIPK2

2792. prot_Q9H3H5_exchange
   => prot_Q9H3H5  (extracellular)
   Genes: DPAGT1

2793. prot_Q9H3Q3_exchange
   => prot_Q9H3Q3  (extracellular)
   Genes: GAL3ST2

2794. prot_Q9H3S4_exchange
   => prot_Q9H3S4  (extracellular)
   Genes: TPK1

2795. prot_Q9H3S5_exchange
   => prot_Q9H3S5  (extracellular)
   Genes: PIGM

2796. prot_Q9H3S7_exchange
   => prot_Q9H3S7  (extracellular)
   Genes: PTPN23

2797. prot_Q9H3Y6_exchange
   => prot_Q9H3Y6  (extracellular)
   Genes: SRMS

2798. prot_Q9H422_exchange
   => prot_Q9H422  (extracellular)
   Genes: HIPK3

2799. prot_Q9H477_exchange
   => prot_Q9H477  (extracellular)
   Genes: RBKS

2800. prot_Q9H479_exchange
   => prot_Q9H479  (extracellular)
   Genes: FN3K

2801. prot_Q9H490_exchange
   => prot_Q9H490  (extracellular)
   Genes: PIGU

2802. prot_Q9H4A3_exchange
   => prot_Q9H4A3  (extracellular)
   Genes: WNK1

2803. prot_Q9H4A4_exchange
   => prot_Q9H4A4  (extracellular)
   Genes: RNPEP

2804. prot_Q9H4A9_exchange
   => prot_Q9H4A9  (extracellular)
   Genes: DPEP2

2805. (No3) (HMR_1085No3)
   pmet_HMR_1085 + 1.98413e-07 prot_Q9H4A9 => glycine + leukotriene E4  (extracellular)
   Genes: DPEP2

2806. prot_Q9H4B4_exchange
   => prot_Q9H4B4  (extracellular)
   Genes: PLK3

2807. prot_Q9H4B8_exchange
   => prot_Q9H4B8  (extracellular)
   Genes: DPEP3

2808. (No2) (HMR_1085No2)
   pmet_HMR_1085 + 1.98413e-07 prot_Q9H4B8 => glycine + leukotriene E4  (extracellular)
   Genes: DPEP3

2809. prot_Q9H4F1_exchange
   => prot_Q9H4F1  (extracellular)
   Genes: ST6GALNAC4

2810. prot_Q9H4L7_exchange
   => prot_Q9H4L7  (extracellular)
   Genes: SMARCAD1

2811. prot_Q9H4Y5_exchange
   => prot_Q9H4Y5  (extracellular)
   Genes: GSTO2

2812. prot_Q9H553_exchange
   => prot_Q9H553  (extracellular)
   Genes: ALG2

2813. prot_Q9H596_exchange
   => prot_Q9H596  (extracellular)
   Genes: DUSP21

2814. prot_Q9H5I1_exchange
   => prot_Q9H5I1  (extracellular)
   Genes: SUV39H2

2815. prot_Q9H5J4_exchange
   => prot_Q9H5J4  (extracellular)
   Genes: ELOVL6

2816. prot_Q9H5Z1_exchange
   => prot_Q9H5Z1  (extracellular)
   Genes: DHX35

2817. prot_Q9H611_exchange
   => prot_Q9H611  (extracellular)
   Genes: PIF1

2818. prot_Q9H6E5_exchange
   => prot_Q9H6E5  (extracellular)
   Genes: TUT1

2819. prot_Q9H6R3_exchange
   => prot_Q9H6R3  (extracellular)
   Genes: ACSS3

2820. prot_Q9H6R6_exchange
   => prot_Q9H6R6  (extracellular)
   Genes: ZDHHC6

2821. prot_Q9H6U8_exchange
   => prot_Q9H6U8  (extracellular)
   Genes: ALG9

2822. prot_Q9H773_exchange
   => prot_Q9H773  (extracellular)
   Genes: DCTPP1

2823. prot_Q9H792_exchange
   => prot_Q9H792  (extracellular)
   Genes: PEAK1

2824. prot_Q9H7B4_exchange
   => prot_Q9H7B4  (extracellular)
   Genes: SMYD3

2825. prot_Q9H7X0_exchange
   => prot_Q9H7X0  (extracellular)
   Genes: NAA60

2826. prot_Q9H7Z7_exchange
   => prot_Q9H7Z7  (extracellular)
   Genes: PTGES2

2827. prot_Q9H845_exchange
   => prot_Q9H845  (extracellular)
   Genes: ACAD9

2828. prot_Q9H8H2_exchange
   => prot_Q9H8H2  (extracellular)
   Genes: DDX31

2829. prot_Q9H8J5_exchange
   => prot_Q9H8J5  (extracellular)
   Genes: MANSC1

2830. prot_Q9H8P0_exchange
   => prot_Q9H8P0  (extracellular)
   Genes: SRD5A3

2831. prot_Q9H8X2_exchange
   => prot_Q9H8X2  (extracellular)
   Genes: IPPK

2832. prot_Q9H8X9_exchange
   => prot_Q9H8X9  (extracellular)
   Genes: ZDHHC11

2833. prot_Q9H903_exchange
   => prot_Q9H903  (extracellular)
   Genes: MTHFD2L

2834. prot_Q9H999_exchange
   => prot_Q9H999  (extracellular)
   Genes: PANK3

2835. prot_Q9H9B1_exchange
   => prot_Q9H9B1  (extracellular)
   Genes: EHMT1

2836. prot_Q9H9Y6_exchange
   => prot_Q9H9Y6  (extracellular)
   Genes: POLR1B

2837. prot_Q9HA47_exchange
   => prot_Q9HA47  (extracellular)
   Genes: UCK1

2838. prot_Q9HA64_exchange
   => prot_Q9HA64  (extracellular)
   Genes: FN3KRP

2839. prot_Q9HA77_exchange
   => prot_Q9HA77  (extracellular)
   Genes: CARS2

2840. prot_Q9HA82_exchange
   => prot_Q9HA82  (extracellular)
   Genes: CERS4

2841. prot_Q9HAB8_exchange
   => prot_Q9HAB8  (extracellular)
   Genes: PPCS

2842. prot_Q9HAN9_exchange
   => prot_Q9HAN9  (extracellular)
   Genes: NMNAT1

2843. prot_Q9HAW8_exchange
   => prot_Q9HAW8  (extracellular)
   Genes: UGT1A10

2844. prot_Q9HAW9_exchange
   => prot_Q9HAW9  (extracellular)
   Genes: ENSG00000242366

2845. prot_Q9HAY6_exchange
   => prot_Q9HAY6  (extracellular)
   Genes: BCO1

2846. prot_Q9HAZ1_exchange
   => prot_Q9HAZ1  (extracellular)
   Genes: CLK4

2847. prot_Q9HB03_exchange
   => prot_Q9HB03  (extracellular)
   Genes: ELOVL3

2848. prot_Q9HBF5_exchange
   => prot_Q9HBF5  (extracellular)
   Genes: ST20

2849. prot_Q9HBG4_exchange
   => prot_Q9HBG4  (extracellular)
   Genes: ATP6V0A4

2850. prot_Q9HBH5_exchange
   => prot_Q9HBH5  (extracellular)
   Genes: RDH14

2851. prot_Q9HBH9_exchange
   => prot_Q9HBH9  (extracellular)
   Genes: MKNK2

2852. prot_Q9HBI6_exchange
   => prot_Q9HBI6  (extracellular)
   Genes: CYP4F11

2853. prot_Q9HBJ8_exchange
   => prot_Q9HBJ8  (extracellular)
   Genes: CLTRN

2854. prot_Q9HBU6_exchange
   => prot_Q9HBU6  (extracellular)
   Genes: ETNK1

2855. prot_Q9HBY8_exchange
   => prot_Q9HBY8  (extracellular)
   Genes: SGK2

2856. prot_Q9HC38_exchange
   => prot_Q9HC38  (extracellular)
   Genes: GLOD4

2857. prot_Q9HC98_exchange
   => prot_Q9HC98  (extracellular)
   Genes: NEK6

2858. prot_Q9HCC0_exchange
   => prot_Q9HCC0  (extracellular)
   Genes: MCCC2

2859. prot_Q9HCG7_exchange
   => prot_Q9HCG7  (extracellular)
   Genes: GBA2

2860. prot_Q9HCK8_exchange
   => prot_Q9HCK8  (extracellular)
   Genes: CHD8

2861. prot_Q9HCL2_exchange
   => prot_Q9HCL2  (extracellular)
   Genes: GPAM

2862. prot_Q9HCP0_exchange
   => prot_Q9HCP0  (extracellular)
   Genes: CSNK1G1

2863. prot_Q9HCQ5_exchange
   => prot_Q9HCQ5  (extracellular)
   Genes: GALNT9

2864. prot_Q9HCR9_exchange
   => prot_Q9HCR9  (extracellular)
   Genes: PDE11A

2865. prot_Q9HCS2_exchange
   => prot_Q9HCS2  (extracellular)
   Genes: CYP4F12

2866. prot_Q9HCU8_exchange
   => prot_Q9HCU8  (extracellular)
   Genes: POLD4

2867. prot_Q9HD43_exchange
   => prot_Q9HD43  (extracellular)
   Genes: PTPRH

2868. prot_Q9NNW7_exchange
   => prot_Q9NNW7  (extracellular)
   Genes: TXNRD2

2869. prot_Q9NP56_exchange
   => prot_Q9NP56  (extracellular)
   Genes: PDE7B

2870. prot_Q9NP59_exchange
   => prot_Q9NP59  (extracellular)
   Genes: SLC40A1

2871. prot_Q9NP73_exchange
   => prot_Q9NP73  (extracellular)
   Genes: ALG13

2872. prot_Q9NP77_exchange
   => prot_Q9NP77  (extracellular)
   Genes: SSU72

2873. prot_Q9NP80_exchange
   => prot_Q9NP80  (extracellular)
   Genes: PNPLA8

2874. prot_Q9NP81_exchange
   => prot_Q9NP81  (extracellular)
   Genes: SARS2

2875. prot_Q9NP87_exchange
   => prot_Q9NP87  (extracellular)
   Genes: POLM

2876. prot_Q9NPB1_exchange
   => prot_Q9NPB1  (extracellular)
   Genes: NT5M

2877. (No10) (HMR_4081No10)
   5.55556e-06 prot_Q9NPB1 + pmet_HMR_4081 => adenosine + Pi  (extracellular)
   Genes: NT5M

2878. (No10) (HMR_4450No10)
   2.86074e-07 prot_Q9NPB1 + pmet_HMR_4450 => guanosine + Pi  (extracellular)
   Genes: NT5M

2879. (No10) (HMR_4179No10)
   2.86074e-07 prot_Q9NPB1 + pmet_HMR_4179 => cytidine + Pi  (extracellular)
   Genes: NT5M

2880. prot_Q9NPB8_exchange
   => prot_Q9NPB8  (extracellular)
   Genes: GPCPD1

2881. prot_Q9NPC4_exchange
   => prot_Q9NPC4  (extracellular)
   Genes: A4GALT

2882. prot_Q9NPF2_exchange
   => prot_Q9NPF2  (extracellular)
   Genes: CHST11

2883. prot_Q9NPG8_exchange
   => prot_Q9NPG8  (extracellular)
   Genes: ZDHHC4

2884. prot_Q9NPH0_exchange
   => prot_Q9NPH0  (extracellular)
   Genes: ACP6

2885. (No9) (HMR_9569No9)
   1.15741e-06 prot_Q9NPH0 + pmet_HMR_9569 => Pi + PNP  (extracellular)
   Genes: ACP6

2886. prot_Q9NPH2_exchange
   => prot_Q9NPH2  (extracellular)
   Genes: ISYNA1

2887. prot_Q9NPI5_exchange
   => prot_Q9NPI5  (extracellular)
   Genes: NMRK2

2888. prot_Q9NPJ3_exchange
   => prot_Q9NPJ3  (extracellular)
   Genes: ACOT13

2889. prot_Q9NPZ5_exchange
   => prot_Q9NPZ5  (extracellular)
   Genes: B3GAT2

2890. prot_Q9NQ66_exchange
   => prot_Q9NQ66  (extracellular)
   Genes: ENSG00000182621

2891. prot_Q9NQ88_exchange
   => prot_Q9NQ88  (extracellular)
   Genes: TIGAR

2892. prot_Q9NQR1_exchange
   => prot_Q9NQR1  (extracellular)
   Genes: KMT5A

2893. prot_Q9NQR4_exchange
   => prot_Q9NQR4  (extracellular)
   Genes: NIT2

2894. prot_Q9NQU5_exchange
   => prot_Q9NQU5  (extracellular)
   Genes: ENSG00000137843

2895. prot_Q9NQX3_exchange
   => prot_Q9NQX3  (extracellular)
   Genes: GPHN

2896. prot_Q9NR19_exchange
   => prot_Q9NR19  (extracellular)
   Genes: ACSS2

2897. prot_Q9NR20_exchange
   => prot_Q9NR20  (extracellular)
   Genes: DYRK4

2898. prot_Q9NR30_exchange
   => prot_Q9NR30  (extracellular)
   Genes: DDX21

2899. prot_Q9NR33_exchange
   => prot_Q9NR33  (extracellular)
   Genes: POLE4

2900. prot_Q9NR34_exchange
   => prot_Q9NR34  (extracellular)
   Genes: MAN1C1

2901. prot_Q9NR45_exchange
   => prot_Q9NR45  (extracellular)
   Genes: NANS

2902. prot_Q9NR48_exchange
   => prot_Q9NR48  (extracellular)
   Genes: ASH1L

2903. prot_Q9NR63_exchange
   => prot_Q9NR63  (extracellular)
   Genes: CYP26B1

2904. prot_Q9NR71_exchange
   => prot_Q9NR71  (extracellular)
   Genes: ASAH2

2905. prot_Q9NRA0_exchange
   => prot_Q9NRA0  (extracellular)
   Genes: SPHK2

2906. prot_Q9NRB3_exchange
   => prot_Q9NRB3  (extracellular)
   Genes: CHST12

2907. prot_Q9NRC8_exchange
   => prot_Q9NRC8  (extracellular)
   Genes: SIRT7

2908. prot_Q9NRD8_exchange
   => prot_Q9NRD8  (extracellular)
   Genes: DUOX2

2909. prot_Q9NRD9_exchange
   => prot_Q9NRD9  (extracellular)
   Genes: DUOX1

2910. prot_Q9NRF8_exchange
   => prot_Q9NRF8  (extracellular)
   Genes: CTPS2

2911. prot_Q9NRF9_exchange
   => prot_Q9NRF9  (extracellular)
   Genes: POLE3

2912. prot_Q9NRH2_exchange
   => prot_Q9NRH2  (extracellular)
   Genes: SNRK

2913. prot_Q9NRJ5_exchange
   => prot_Q9NRJ5  (extracellular)
   Genes: PAPOLB

2914. prot_Q9NRM7_exchange
   => prot_Q9NRM7  (extracellular)
   Genes: LATS2

2915. prot_Q9NRN7_exchange
   => prot_Q9NRN7  (extracellular)
   Genes: AASDHPPT

2916. prot_Q9NRP7_exchange
   => prot_Q9NRP7  (extracellular)
   Genes: STK36

2917. prot_Q9NRR6_exchange
   => prot_Q9NRR6  (extracellular)
   Genes: INPP5E